# De Novo Triacylglycerol Biosynthesis TG(14:0/14:0/18:2(9Z,12Z)) (SMP0095715, PW096738)

Organism: Drosophila melanogaster
Category: Metabolic

## Description
A triglyceride (TG, triacylglycerol, TAG, or triacylglyceride) is an ester derived from glycerol and three fatty acids. Triglycerides are the main constituents of body fat in humans and other animals, as well as vegetable fat (Wikipedia). De novo biosynthesis of triglycerides is also known as the phosphatidic acid pathway. All membrane-localized enzymes are coloured dark green in the image. First, dihydroxyacetone phosphate (or glycerone phosphate) from glycolysis is used by the cytoplasmic enzyme glycerol-3-phosphate dehydrogenase [NAD(+)] to synthesize sn-glycerol 3-phosphate. Second, the mitochondrial outer membrane enzyme glycerol-3-phosphate acyltransferase esterifies an acyl-group to the sn-1 position of sn-glycerol 3-phosphate to form 1-acyl-sn-glycerol 3-phosphate (lysophosphatidic acid or LPA). The next three steps are localized to the endoplasmic reticulum membrane. The enzyme 1-acyl-sn-glycerol-3-phosphate acyltransferase converts LPA into phosphatidic acid (1,2-diacyl-sn-glycerol 3-phosphate) by esterifying an acyl-group to the sn-2 position of the glycerol backbone. Next, phosphatidate phosphatase catalyzes the conversion of phosphatidic acid into diacylglycerol. Last, the enzyme diacylglycerol O-acyltransferase synthesizes triacylglycerol from diacylglycerol and a fatty acyl-CoA.

## Proteins
Putative phosphatidate phosphatase (wun, Q9V576); BcDNA.GH07066 (mino, Q9Y137); O-acyltransferase (CG8112, Q8MYW9); 1-acyl-sn-glycerol-3-phosphate acyltransferase (Agpat1, Q9VYJ4); Glycerol-3-phosphate dehydrogenase [NAD(+)], cytoplasmic (Gpdh, Q9VML0)

## Metabolites
Coenzyme A; DG(14:0/14:0/0:0); Dihydroxyacetone phosphate; Glycerol 3-phosphate; Hydrogen Ion; LPA(14:0/0:0); Linoleoyl-CoA; NAD; NADH; PA(14:0/14:0); Phosphate; TG(14:0/14:0/18:2(9Z,12Z)); Tetradecanoyl-CoA; Water

## Reactions and transport
1. NADH + Dihydroxyacetone phosphate + Hydrogen Ion => NAD + Glycerol 3-phosphate; enzyme: Glycerol-3-phosphate dehydrogenase [NAD(+)], cytoplasmic (Gpdh)
2. Tetradecanoyl-CoA + Glycerol 3-phosphate => Coenzyme A + LPA(14:0/0:0); enzyme: BcDNA.GH07066 (mino)
3. Transport: LPA(14:0/0:0) [Mitochondrial Outer Membrane] => LPA(14:0/0:0) [Endoplasmic Reticulum Membrane]
4. LPA(14:0/0:0) + Tetradecanoyl-CoA => Coenzyme A + PA(14:0/14:0); enzyme: 1-acyl-sn-glycerol-3-phosphate acyltransferase (Agpat1)
5. PA(14:0/14:0) + Water => DG(14:0/14:0/0:0) + Phosphate; enzyme: Phosphatidate phosphatase (wun)
6. Linoleoyl-CoA + DG(14:0/14:0/0:0) => Coenzyme A + TG(14:0/14:0/18:2(9Z,12Z)); enzyme: O-acyltransferase (CG8112)

## Linked pathways
Glycolysis via Dihydroxyacetone phosphate